Valine, leucine and isoleucine degradation in Bifidobacterium longum NCC2705
Subsystem of Bifidobacterium longum NCC2705 (ModelSEED/ProjectNotebooks), a genome-scale metabolic model of Bifidobacterium longum NCC2705. It holds 3 reactions and 1 gene.
The model file names no subsystems; reactions are grouped by the subsystem or pathway that their identifiers have in BiGG, VMH, KEGG or MetaCyc, so a group may be only a fragment of its pathway.

1. L-Valine:2-oxoglutarate aminotransferase (rxn00903), EC 2.6.1.42, 2.6.1.6
   2-Oxoglutarate + L-Valine <-> 3-Methyl-2-oxobutanoate + L-Glutamate  (cytosol)
   Genes: peg_796

2. L-Leucine:2-oxoglutarate aminotransferase (rxn00806), EC 2.6.1.42, 2.6.1.6, 2.6.1.67
   2-Oxoglutarate + L-Leucine <-> 4MOP + L-Glutamate  (cytosol)
   Genes: peg_796

3. L-Isoleucine:2-oxoglutarate aminotransferase (rxn01575), EC 2.6.1.42
   2-Oxoglutarate + L-Isoleucine <-> 3MOP + L-Glutamate  (cytosol)
   Genes: peg_796